One subsystem of iMS837_LA_annotated (SBGlab/GEM-Synechococcus-elongatus-PCC-7942-iMS837), a genome-scale metabolic model of Synechococcus elongatus PCC 7942 = FACHB-805: 3 reactions.
The model file names no subsystems; reactions are grouped by the subsystem or pathway that their identifiers have in BiGG, VMH, KEGG or MetaCyc, so a group may be only a fragment of its pathway.

1. H2O transport via diffusion (tilacoid)
   H2O [thylakoid] <-> H2O [cytosol]

2. Plastoquinine insertion into the thylakoid membrane
   Plastoquinol-9 [cytosol] -> Plastoquinol-9 [thylakoid membrane]

3. O2 transport (diffusion), lumen
   Oxygen [thylakoid] <-> Oxygen [cytosol]

Subsystem: Transport: Thylakoid Membrane